AGORA2 Bacteroides fragilis HMW 616: Histidine metabolism
Organism: Bacteroides fragilis HMW 616
17 reactions and 21 genes.

- ATP + 5-Phospho-alpha-D-ribose 1-diphosphate => Diphosphate + 1-(5-Phosphoribosyl)-ATP in the cytosol. ATP phosphoribosyltransferase (EC 2.4.2.17), encoded by 1073388.3.2445_1.peg.
- Water + 1-(5-Phosphoribosyl)-ATP => proton + Diphosphate + 1-(5-Phosphoribosyl)-AMP in the cytosol. phosphoribosyl-ATP pyrophosphatase (EC 3.6.1.31), encoded by 1073388.3.2366_5_4.peg.
- Water + 1-(5-Phosphoribosyl)-AMP => 1-(5-Phosphoribosyl)-5-[(5-phosphoribosylamino)methylideneamino]imidazole-4-carboxamide in the cytosol. phosphoribosyl-AMP cyclohydrolase (EC 3.5.4.19), encoded by 1073388.3.2366_5_4.peg.
- 1-(5-Phosphoribosyl)-5-[(5-phosphoribosylamino)methylideneamino]imidazole-4-carboxamide <=> 5-[(5-phospho-1-deoxyribulos-1-ylamino)methylideneamino]-1-(5-phosphoribosyl)imidazole-4-carboxamide in the cytosol. 1-(5-phosphoribosyl)-5-[(5-phosphoribosylamino)methylideneamino)imidazole-4-carboxamide isomerase (EC 5.3.1.16), encoded by 1073388.3.2368_6.peg.
- L-glutamine + 5-[(5-phospho-1-deoxyribulos-1-ylamino)methylideneamino]-1-(5-phosphoribosyl)imidazole-4-carboxamide => 5-Amino-1-(5-Phospho-D-ribosyl)imidazole-4-carboxamide + D-erythro-1-(Imidazol-4-yl)glycerol 3-phosphate + L-glutamate + proton in the cytosol. Imidazole-glycerol-3-phosphate synthase (EC 2.4.2.-), encoded by 1073388.3.2369_7.peg.
- D-erythro-1-(Imidazol-4-yl)glycerol 3-phosphate => Water + 3-(Imidazol-4-yl)-2-oxopropyl phosphate in the cytosol. imidazoleglycerol-phosphate dehydratase (EC 4.2.1.19), encoded by 1073388.3.2442_11_8.peg.
- 2-Oxoglutarate + L-Histidinol phosphate <=> L-glutamate + 3-(Imidazol-4-yl)-2-oxopropyl phosphate in the cytosol. Histidinol-phosphate aminotransferase (EC 2.6.1.9), encoded by 1073388.3.2443_9.peg.
- Water + L-Histidinol phosphate => L-Histidinol + hydrogenphosphate in the cytosol. histidinol-phosphatase (EC 3.1.3.15), encoded by 1073388.3.2442_11_8.peg or 1073388.3.249_11.peg or 1073388.3.824_11.peg.
- Water + L-Histidinol + 2 Nicotinamide adenine dinucleotide => 3 proton + L-histidine + 2 Nicotinamide adenine dinucleotide - reduced in the cytosol. histidinol dehydrogenase (EC 1.1.1.23), encoded by 1073388.3.2444_15.peg.
- L-histidine => Ammonium + Urocanate in the cytosol. Histidase (EC 4.3.1.3), encoded by HMPREF1205_RS05490 or WP_005822109.1.
- Water + Urocanate => 4-Imidazolone-5-propanoate in the cytosol. Urocanase (EC 4.2.1.49), encoded by HMPREF1205_RS05470 or WP_005822113.1.
- 4-Imidazolone-5-propanoate + Water => N-Formimidoyl-L-glutamate + proton in the cytosol. Imidazolonepropionase (EC 3.5.2.7), encoded by HMPREF1205_RS05480 or WP_005822111.1.
- N-Formimidoyl-L-glutamate + Water + proton => Formamide + L-glutamate in the cytosol. formimidoylglutamase (EC 3.5.3.8), encoded by HMPREF1205_RS05845 or HMPREF1205_RS12150.
- proton + L-histidine => Carbon dioxide + Histamine in the cytosol. Histidine Decarboxylase (EC 4.1.1.22, 4.1.1.28), encoded by WP_005809470.1.
- L-Histidinol + Nicotinamide adenine dinucleotide <=> proton + L-Histidinal + Nicotinamide adenine dinucleotide - reduced in the cytosol. L-histidinol:NAD+ oxidoreductase, encoded by (HMPREF1205_RS10715 or WP_005821034.1) or (HMPREF1205_RS10715 or WP_005821034.1).
- Water + L-Histidinal + Nicotinamide adenine dinucleotide => 2 proton + L-histidine + Nicotinamide adenine dinucleotide - reduced in the cytosol. L-histidinal:NAD+ oxidoreductase, encoded by (HMPREF1205_RS10715 or WP_005821034.1) or (HMPREF1205_RS10715 or WP_005821034.1).
- Water + Indole-3-acetamide => indole-3-acetate + Ammonium in the cytosol. iad[c] amidohydrolase (EC 3.5.1.4), encoded by HMPREF1205_RS00475.